Lactobacillus salivarius strain AH43324 (Tjmoutinho/Lactobacillus): Valine, leucine and isoleucine degradation
Organism: Ligilactobacillus salivarius
6 reactions and 2 genes.
The model file names no subsystems; reactions are grouped by the subsystem or pathway that their identifiers have in BiGG, VMH, KEGG or MetaCyc, so a group may be only a fragment of its pathway.

1. (2S,3S)-3-hydroxy-2-methylbutanoyl-CoA:NAD+ oxidoreductase, EC 1.1.1.178, 1.1.1.35
   NAD + 2-methyl-3-hydroxy-butyryl-CoA <=> NADH + H+ + 2-Methylacetoacetyl-CoA  (cytosol)
   Genes: 1624__SBML_DOTFSBML_DOT__peg_._2227 or 1624__SBML_DOTFSBML_DOT__peg_._2227

2. L-Isoleucine:2-oxoglutarate aminotransferase, EC 2.6.1.42
   2-Oxoglutarate + L-Isoleucine <=> L-Glutamate + 3MOP  (cytosol)
   Genes: 1624__SBML_DOTFSBML_DOT__peg_._869

3. L-Valine:2-oxoglutarate aminotransferase, EC 2.6.1.42, 2.6.1.6
   2-Oxoglutarate + L-Valine <=> L-Glutamate + 3-Methyl-2-oxobutanoate  (cytosol)
   Genes: 1624__SBML_DOTFSBML_DOT__peg_._869

4. L-Leucine:2-oxoglutarate aminotransferase, EC 2.6.1.42, 2.6.1.6, 2.6.1.67
   2-Oxoglutarate + L-Leucine <=> L-Glutamate + 4MOP  (cytosol)
   Genes: 1624__SBML_DOTFSBML_DOT__peg_._869

5. (2S,3S)-3-Hydroxy-2-methylbutanoyl-CoA hydro-liase, EC 4.2.1.17
   2-methyl-3-hydroxy-butyryl-CoA => H2O + Tiglyl-CoA  (cytosol)

6. acetyl-CoA:propanoyl-CoA 2-C-acetyltransferase, EC 2.3.1.16, 2.3.1.9
   Acetyl-CoA + Propionyl-CoA => CoA + 2-Methylacetoacetyl-CoA  (cytosol)

Genes: 1624__SBML_DOTFSBML_DOT__peg_._2227, 1624__SBML_DOTFSBML_DOT__peg_._869